Faecimonas_sp017886705_corn_gapFilled_adapted (ParkinsonLab/Chicken_microbiome): gluconeogenesis I
Organism: an organism or community that the file does not name
13 reactions and 6 genes.

1. 2-phospho-D-glycerate hydro-lyase (phosphoenolpyruvate-forming), EC 4.2.1.11
   2-Phospho-D-glycerate <-> H2O + Phosphoenolpyruvate  (cytosol)
   Genes: k141_80_3233_1977

2. D-glucose-6-phosphate aldose-ketose-isomerase, EC 5.3.1.9
   D-glucose-6-phosphate <-> D-fructose-6-phosphate  (cytosol)
   Genes: k141_166_11317_12375

3. beta-D-Glucose 6-phosphate ketol-isomerase, EC 5.3.1.9
   beta-D-Glucose 6-phosphate <-> D-fructose-6-phosphate  (cytosol)
   Genes: k141_166_11317_12375

4. D-fructose-1,6-bisphosphate D-glyceraldehyde-3-phosphate-lyase (glycerone-phosphate-forming), EC 4.1.2.13, 4.1.2.7
   D-fructose-1,6-bisphosphate <-> Glycerone-phosphate + Glyceraldehyde3-phosphate  (cytosol)
   Genes: k141_198_44128_44964

5. Sedoheptulose 1,7-bisphosphate D-glyceraldehyde-3-phosphate-lyase, EC 4.1.2.13, 4.1.2.7
   Sedoheptulose 1,7-bisphosphate <-> Glycerone-phosphate + D-Erythrose4-phosphate  (cytosol)
   Genes: k141_198_44128_44964

6. D-Fructose 1-phosphate D-glyceraldehyde-3-phosphate-lyase, EC 4.1.2.13, 4.1.2.7
   D-fructose-1-phosphate <-> Glycerone-phosphate + D-Glyceraldehyde  (cytosol)
   Genes: k141_198_44128_44964

7. beta-D-fructose-1,6-bisphosphate D-glyceraldehyde-3-phosphate-lyase (glycerone-phosphate-forming), EC 4.1.2.13, 4.1.2.7
   1,6-di-O-phosphonato-beta-D-fructofuranose <-> Glycerone-phosphate + Glyceraldehyde3-phosphate  (cytosol)
   Genes: k141_198_44128_44964

8. D-Glyceraldehyde-3-phosphate:NAD+ oxidoreductase(phosphorylating), EC 1.2.1.12
   Phosphate + NAD + Glyceraldehyde3-phosphate <-> H+ + NADH + 1,3-Bisphospho-D-glycerate  (cytosol)
   Genes: k141_189_28684_29685

9. ATP:3-phospho-D-glycerate 1-phosphotransferase, EC 2.7.2.3
   ATP + 3-Phosphoglycerate <-> ADP + 1,3-Bisphospho-D-glycerate  (cytosol)
   Genes: k141_189_31204_32370

10. 2-Phospho-D-glycerate 2,3-phosphomutase, EC 5.4.2.12
   2-Phospho-D-glycerate <-> 3-Phosphoglycerate  (cytosol)
   Genes: k141_189_35846_37339

11. alpha-D-Glucose 6-phosphate ketol-isomerase, EC 5.3.1.9
   D-glucose-6-phosphate <-> beta-D-Glucose 6-phosphate  (cytosol)
   Genes: k141_166_11317_12375

12. 3-Phospho-D-erythronate hydro-lyase, EC 4.2.1.11
   3-Phospho-D-erythronate <-> H2O + Phosphoenol-4-deoxy-3-tetrulosonate  (cytosol)
   Genes: k141_80_3233_1977

13. alpha-D-Glucose 6-phosphate ketol-isomerase, EC 5.3.1.9
   6-O-phosphonato-alpha-D-glucopyranose <-> 6-O-phosphonato-beta-D-fructofuranose  (cytosol)
   Genes: k141_166_11317_12375

Genes: k141_80_3233_1977, k141_166_11317_12375, k141_189_28684_29685, k141_198_44128_44964, k141_189_31204_32370, k141_189_35846_37339